One subsystem of AGORA2 Brachyspira pilosicoli 95 1000, a genome-scale metabolic model of Brachyspira pilosicoli 95 1000, version 2.01: 3 reactions and 3 genes.

reaction | equation | compartment | EC | gene rule | PMID
Superoxide Dismutase | 2 H+ + 2 superoxide => Hydrogen peroxide + O2 | cytosol | 1.15.1.1 | BP951000_RS04100 | -
hydrogen peroxide reductase (thioredoxin) | Hydrogen peroxide + Reduced thioredoxin => 2 H2O + Oxidized thioredoxin | cytosol | 1.11.1.7 | trxA [BP951000_RS08095] or trxA [BP951000_RS02555] | -
Hydrogen-Peroxide:Hydrogen-Peroxide Oxidoreductase Ec:1.11.1.6 | 2 Hydrogen peroxide => 2 H2O + O2 | cytosol | 1.11.1.6 | (BP951000_RS01350 [WP_013243239.1] or BP951000_RS01350) or (BP951000_RS01350 [WP_013243239.1] or BP951000_RS01350) | -

Genes: BP951000_RS04100, trxA, BP951000_RS01350

Subsystem: ROS detoxification